888746.3 (emmamglass/ProbioticsAndWomensHealth): Pentose phosphate pathway
Organism: Streptococcus peroris ATCC 700780
14 reactions and 16 genes.
The model file names no subsystems; reactions are grouped by the subsystem or pathway that their identifiers have in BiGG, VMH, KEGG or MetaCyc, so a group may be only a fragment of its pathway.
Identifiers like scf:Spaf_0939 are KEGG genes, often of other species, which seem to stand in for this genome's matching genes.

- Ribose 1-phosphate <=> alpha-D-Ribose 5-phosphate in the cytosol. Phosphoglucomutase (EC 5.4.2.2, 5.4.2.7), encoded by scf:Spaf_0939 or stra:ATM98_02315 or salx:SALLE_v1c03860.
- D-Xylulose5-phosphate + alpha-D-Ribose 5-phosphate <=> Sedoheptulose7-phosphate + Glyceraldehyde3-phosphate in the cytosol. Transketolase (EC 2.2.1.1), encoded by apv:Apar_0129 or sor:SOR_0183.
- deoxyribose-5-phosphate <=> Glyceraldehyde3-phosphate + Acetaldehyde in the cytosol. 2-Deoxy-D-Ribose-5-Phosphate Acetaldehyde-Lyase (D-Glyceraldehyde-3-Phosphate-Forming) (EC 4.1.2.4), encoded by stv:V470_03735.
- D-Xylulose5-phosphate + D-Erythrose4-phosphate <=> Glyceraldehyde3-phosphate + 6-O-phosphonato-beta-D-fructofuranose in the cytosol. D-Fructose 6-phosphate:D-glyceraldehyde-3-phosphate glycolaldehyde transferase (EC 2.2.1.1), encoded by apv:Apar_0129 or sor:SOR_0183.
- deoxyribose-1-phosphate <=> deoxyribose-5-phosphate in the cytosol. 2-Deoxy-D-ribose 1-phosphate 1,5-phosphomutase (EC 5.4.2.7), encoded by scf:Spaf_0939.
- ADP + H+ + deoxyribose-5-phosphate <=> Thyminose + ATP in the cytosol. Deoxyribokinase (EC 2.7.1.15), encoded by mbj:KQ51_01759.
- NADP + beta-D-Glucose 6-phosphate <=> 6-phospho-D-glucono-1-5-lactone + NADPH + H+ in the cytosol. 6-phosphoglucose dehydrogenase (EC 1.1.1.49), encoded by stv:V470_04185.
- H2O + 6-phospho-D-glucono-1-5-lactone <=> H+ + 6-Phospho-D-gluconate in the cytosol. 6-Phosphogluconolactonase (EC 3.1.1.31), encoded by strn:SNAG_1121.
- 6-Phospho-D-gluconate + NADP <=> NADPH + CO2 + D-Ribulose5-phosphate in the cytosol. Phosphogluconate Dehydrogenase (Decarboxylating) (EC 1.1.1.351, 1.1.1.44), encoded by snu:SPNA45_01674 or scp:HMPREF0833_11058.
- D-Ribulose5-phosphate <=> D-Xylulose5-phosphate in the cytosol. Erythrose-4-Phosphate Epimerase (EC 5.1.3.1), encoded by stv:V470_01145.
- ribose-5-phosphate <=> D-Ribulose5-phosphate in the cytosol. 5-phosphoribose isomerase (EC 5.3.1.6), encoded by std:SPPN_04200.
- D-Ribose + ATP <=> ADP + H+ + ribose-5-phosphate in the cytosol. Ribokinase (EC 2.7.1.15), encoded by mbj:KQ51_01759.
- ribose-5-phosphate + ATP <=> AMP + H+ + PRPP in the cytosol. 5-phosphoribose pyrophosphorylase (EC 2.7.6.1), encoded by sor:SOR_0941 or strn:SNAG_0083.
- Glycerate + ATP <=> ADP + H+ + 2-Phospho-D-glycerate in the cytosol. ATP:(R)-glycerate 2-phosphotransferase (EC 2.7.1.-, 2.7.1.165, 2.7.1.31), encoded by smb:smi_1161.

Genes: sor:SOR_0941, strn:SNAG_0083, stv:V470_01145, scf:Spaf_0939, stra:ATM98_02315, salx:SALLE_v1c03860, stv:V470_04185, stv:V470_03735, mbj:KQ51_01759, smb:smi_1161, snu:SPNA45_01674, scp:HMPREF0833_11058, std:SPPN_04200, apv:Apar_0129, sor:SOR_0183, strn:SNAG_1121